SRR22360833_bin.12 (ParkinsonLab/Chicken_microbiome), a genome-scale metabolic model of an organism or community that the file does not name: subsystems with one or two reactions (part 1 of 2)

adenine and adenosine salvage I
1. AMP:diphosphate phospho-D-ribosyltransferase (rxn00139_c0), EC 2.4.2.8
   PRPP + Adenine => PPi + AMP + H+  (cytosol)
   Genes: k141_118169_1346_813
2. GMP:diphosphate 5-phospho-alpha-D-ribosyltransferase (rxn00915_c0), EC 2.4.2.8
   PRPP + Guanine => PPi + H+ + GMP  (cytosol)
   Genes: k141_118169_1346_813

(aminomethyl)phosphonate degradation
1. AMP:diphosphate phospho-D-ribosyltransferase (rxn00139_c0), EC 2.4.2.8
   PRPP + Adenine => PPi + AMP + H+  (cytosol)
   Genes: k141_118169_1346_813
2. GMP:diphosphate 5-phospho-alpha-D-ribosyltransferase (rxn00915_c0), EC 2.4.2.8
   PRPP + Guanine => PPi + H+ + GMP  (cytosol)
   Genes: k141_118169_1346_813

glyphosate degradation III
1. AMP:diphosphate phospho-D-ribosyltransferase (rxn00139_c0), EC 2.4.2.8
   PRPP + Adenine => PPi + AMP + H+  (cytosol)
   Genes: k141_118169_1346_813
2. GMP:diphosphate 5-phospho-alpha-D-ribosyltransferase (rxn00915_c0), EC 2.4.2.8
   PRPP + Guanine => PPi + H+ + GMP  (cytosol)
   Genes: k141_118169_1346_813

L-carnitine degradation III
1. (S)-malate:NAD+ oxidoreductase (decarboxylating) (rxn00159_c0), EC 1.1.1.38
   NAD + L-Malate => Pyruvate + NADH + CO2  (cytosol)
   Genes: k141_138303_7829_9001
2. oxaloacetate carboxy-lyase (pyruvate-forming) (rxn00162_c0), EC 1.1.1.40
   H+ + Oxaloacetate => Pyruvate + CO2  (cytosol)
   Genes: k141_138303_7835_9004

L-malate degradation II
1. (S)-malate:NAD+ oxidoreductase (decarboxylating) (rxn00159_c0), EC 1.1.1.38
   NAD + L-Malate => Pyruvate + NADH + CO2  (cytosol)
   Genes: k141_138303_7829_9001
2. oxaloacetate carboxy-lyase (pyruvate-forming) (rxn00162_c0), EC 1.1.1.40
   H+ + Oxaloacetate => Pyruvate + CO2  (cytosol)
   Genes: k141_138303_7835_9004

methylgallate degradation
1. oxaloacetate carboxy-lyase (pyruvate-forming) (rxn00162_c0), EC 1.1.1.40
   H+ + Oxaloacetate => Pyruvate + CO2  (cytosol)
   Genes: k141_138303_7835_9004

protocatechuate degradation I (meta-cleavage pathway)
1. oxaloacetate carboxy-lyase (pyruvate-forming) (rxn00162_c0), EC 1.1.1.40
   H+ + Oxaloacetate => Pyruvate + CO2  (cytosol)
   Genes: k141_138303_7835_9004

glycine betaine degradation I
1. L-serine ammonia-lyase (rxn00165_c0), EC 4.3.1.19, 4.2.1.16
   L-Serine => Pyruvate + NH3  (cytosol)
   Genes: k141_92801_5528_6709

purine nucleobases degradation II (anaerobic)
1. L-serine ammonia-lyase (rxn00165_c0), EC 4.3.1.19, 4.2.1.16
   L-Serine => Pyruvate + NH3  (cytosol)
   Genes: k141_92801_5528_6709
2. ATP:acetate phosphotransferase (rxn00225_c0), EC 2.7.2.1
   ATP + Acetate <=> ADP + Acetylphosphate  (cytosol)
   Genes: k141_28652_2228_3424

glycine betaine degradation III
1. L-serine ammonia-lyase (rxn00165_c0), EC 4.3.1.19, 4.2.1.16
   L-Serine => Pyruvate + NH3  (cytosol)
   Genes: k141_92801_5528_6709

L-serine degradation
1. L-serine ammonia-lyase (rxn00165_c0), EC 4.3.1.19, 4.2.1.16
   L-Serine => Pyruvate + NH3  (cytosol)
   Genes: k141_92801_5528_6709

UDP-alpha-D-glucuronate biosynthesis (from UDP-glucose)
1. UDP-glucose:NAD+ 6-oxidoreductase (rxn00211_c0), EC 1.1.1.22
   H2O + 2 NAD + UDP-glucose <=> 3 H+ + 2 NADH + UDPglucuronate  (cytosol)
   Genes: k141_151958_1397_207

teichuronic acid biosynthesis (B. subtilis 168)
1. UDP-glucose:NAD+ 6-oxidoreductase (rxn00211_c0), EC 1.1.1.22
   H2O + 2 NAD + UDP-glucose <=> 3 H+ + 2 NADH + UDPglucuronate  (cytosol)
   Genes: k141_151958_1397_207

type I lipoteichoic acid biosynthesis (S. aureus)
1. UTP:alpha-D-glucose-1-phosphate uridylyltransferase (rxn00213_c0), EC 2.7.7.64, 2.7.7.9
   UTP + Glucose-1-phosphate <=> PPi + UDP-glucose  (cytosol)
   Genes: k141_114536_2220_3041

L-lysine fermentation to acetate and butanoate
1. ATP:acetate phosphotransferase (rxn00225_c0), EC 2.7.2.1
   ATP + Acetate <=> ADP + Acetylphosphate  (cytosol)
   Genes: k141_28652_2228_3424

purine nucleobases degradation I (anaerobic)
1. ATP:acetate phosphotransferase (rxn00225_c0), EC 2.7.2.1
   ATP + Acetate <=> ADP + Acetylphosphate  (cytosol)
   Genes: k141_28652_2228_3424

gallate degradation III (anaerobic)
1. ATP:acetate phosphotransferase (rxn00225_c0), EC 2.7.2.1
   ATP + Acetate <=> ADP + Acetylphosphate  (cytosol)
   Genes: k141_28652_2228_3424

acetate and ATP formation from acetyl-CoA I
1. ATP:acetate phosphotransferase (rxn00225_c0), EC 2.7.2.1
   ATP + Acetate <=> ADP + Acetylphosphate  (cytosol)
   Genes: k141_28652_2228_3424

pyruvate fermentation to acetate II
1. ATP:acetate phosphotransferase (rxn00225_c0), EC 2.7.2.1
   ATP + Acetate <=> ADP + Acetylphosphate  (cytosol)
   Genes: k141_28652_2228_3424

glycine degradation (Stickland reaction)
1. ATP:acetate phosphotransferase (rxn00225_c0), EC 2.7.2.1
   ATP + Acetate <=> ADP + Acetylphosphate  (cytosol)
   Genes: k141_28652_2228_3424

(S)-lactate fermentation to propanoate, acetate and hydrogen
1. ATP:acetate phosphotransferase (rxn00225_c0), EC 2.7.2.1
   ATP + Acetate <=> ADP + Acetylphosphate  (cytosol)
   Genes: k141_28652_2228_3424
2. (S)-malate hydro-lyase (fumarate-forming) (rxn00799_c0), EC 4.2.1.2
   L-Malate <=> H2O + Fumarate  (cytosol)
   Genes: k141_138303_9020_10387

reductive glycine pathway of autotrophic CO2 fixation
1. ATP:acetate phosphotransferase (rxn00225_c0), EC 2.7.2.1
   ATP + Acetate <=> ADP + Acetylphosphate  (cytosol)
   Genes: k141_28652_2228_3424

lactate fermentation to acetate, CO2 and hydrogen (Desulfovibrionales)
1. ATP:acetate phosphotransferase (rxn00225_c0), EC 2.7.2.1
   ATP + Acetate <=> ADP + Acetylphosphate  (cytosol)
   Genes: k141_28652_2228_3424

glyoxylate cycle
1. acetyl-CoA:oxaloacetate C-acetyltransferase (thioester-hydrolysing) (rxn00256_c0), EC 2.3.3.3, 2.3.3.16, 2.3.3.1, 4.1.3.7
   H2O + Oxaloacetate + Acetyl-CoA => H+ + CoA + Citrate  (cytosol)
   Genes: k141_108318_6164_4863 or k141_114187_12833_14020

TCA cycle IV (2-oxoglutarate decarboxylase)
1. acetyl-CoA:oxaloacetate C-acetyltransferase (thioester-hydrolysing) (rxn00256_c0), EC 2.3.3.3, 2.3.3.16, 2.3.3.1, 4.1.3.7
   H2O + Oxaloacetate + Acetyl-CoA => H+ + CoA + Citrate  (cytosol)
   Genes: k141_108318_6164_4863 or k141_114187_12833_14020
2. (S)-malate hydro-lyase (fumarate-forming) (rxn00799_c0), EC 4.2.1.2
   L-Malate <=> H2O + Fumarate  (cytosol)
   Genes: k141_138303_9020_10387

partial TCA cycle (obligate autotrophs)
1. acetyl-CoA:oxaloacetate C-acetyltransferase (thioester-hydrolysing) (rxn00256_c0), EC 2.3.3.3, 2.3.3.16, 2.3.3.1, 4.1.3.7
   H2O + Oxaloacetate + Acetyl-CoA => H+ + CoA + Citrate  (cytosol)
   Genes: k141_108318_6164_4863 or k141_114187_12833_14020
2. (S)-malate hydro-lyase (fumarate-forming) (rxn00799_c0), EC 4.2.1.2
   L-Malate <=> H2O + Fumarate  (cytosol)
   Genes: k141_138303_9020_10387

methylaspartate cycle
1. acetyl-CoA:oxaloacetate C-acetyltransferase (thioester-hydrolysing) (rxn00256_c0), EC 2.3.3.3, 2.3.3.16, 2.3.3.1, 4.1.3.7
   H2O + Oxaloacetate + Acetyl-CoA => H+ + CoA + Citrate  (cytosol)
   Genes: k141_108318_6164_4863 or k141_114187_12833_14020
2. (S)-malate hydro-lyase (fumarate-forming) (rxn00799_c0), EC 4.2.1.2
   L-Malate <=> H2O + Fumarate  (cytosol)
   Genes: k141_138303_9020_10387

TCA cycle V (2-oxoglutarate synthase)
1. acetyl-CoA:oxaloacetate C-acetyltransferase (thioester-hydrolysing) (rxn00256_c0), EC 2.3.3.3, 2.3.3.16, 2.3.3.1, 4.1.3.7
   H2O + Oxaloacetate + Acetyl-CoA => H+ + CoA + Citrate  (cytosol)
   Genes: k141_108318_6164_4863 or k141_114187_12833_14020
2. (S)-malate hydro-lyase (fumarate-forming) (rxn00799_c0), EC 4.2.1.2
   L-Malate <=> H2O + Fumarate  (cytosol)
   Genes: k141_138303_9020_10387

TCA cycle VII (acetate-producers)
1. acetyl-CoA:oxaloacetate C-acetyltransferase (thioester-hydrolysing) (rxn00256_c0), EC 2.3.3.3, 2.3.3.16, 2.3.3.1, 4.1.3.7
   H2O + Oxaloacetate + Acetyl-CoA => H+ + CoA + Citrate  (cytosol)
   Genes: k141_108318_6164_4863 or k141_114187_12833_14020
2. (S)-malate hydro-lyase (fumarate-forming) (rxn00799_c0), EC 4.2.1.2
   L-Malate <=> H2O + Fumarate  (cytosol)
   Genes: k141_138303_9020_10387

TCA cycle VI (Helicobacter)
1. acetyl-CoA:oxaloacetate C-acetyltransferase (thioester-hydrolysing) (rxn00256_c0), EC 2.3.3.3, 2.3.3.16, 2.3.3.1, 4.1.3.7
   H2O + Oxaloacetate + Acetyl-CoA => H+ + CoA + Citrate  (cytosol)
   Genes: k141_108318_6164_4863 or k141_114187_12833_14020
2. (S)-malate hydro-lyase (fumarate-forming) (rxn00799_c0), EC 4.2.1.2
   L-Malate <=> H2O + Fumarate  (cytosol)
   Genes: k141_138303_9020_10387

TCA cycle I (prokaryotic)
1. acetyl-CoA:oxaloacetate C-acetyltransferase (thioester-hydrolysing) (rxn00256_c0), EC 2.3.3.3, 2.3.3.16, 2.3.3.1, 4.1.3.7
   H2O + Oxaloacetate + Acetyl-CoA => H+ + CoA + Citrate  (cytosol)
   Genes: k141_108318_6164_4863 or k141_114187_12833_14020
2. (S)-malate hydro-lyase (fumarate-forming) (rxn00799_c0), EC 4.2.1.2
   L-Malate <=> H2O + Fumarate  (cytosol)
   Genes: k141_138303_9020_10387

glycine biosynthesis III
1. L-Alanine:glyoxylate aminotransferase (rxn00272_c0), EC 2.6.1.44
   L-Alanine + Glyoxalate => Pyruvate + Glycine  (cytosol)
   Genes: k141_183448_811_1908

L-alanine degradation I
1. alanine racemase (rxn00283_c0), EC 5.1.1.10, 5.1.1.1
   L-Alanine <=> D-Alanine  (cytosol)
   Genes: k141_206590_1603_497

ansatrienin biosynthesis
1. alanine racemase (rxn00283_c0), EC 5.1.1.10, 5.1.1.1
   L-Alanine <=> D-Alanine  (cytosol)
   Genes: k141_206590_1603_497

PWY-8072
1. alanine racemase (rxn00283_c0), EC 5.1.1.10, 5.1.1.1
   L-Alanine <=> D-Alanine  (cytosol)
   Genes: k141_206590_1603_497

L-asparagine biosynthesis I
1. L-Aspartate:ammonia ligase (AMP-forming) (rxn00340_c0), EC 6.3.1.1
   ATP + NH3 + L-Aspartate => PPi + AMP + 2 H+ + L-Asparagine  (cytosol)
   Genes: k141_140760_1204_2205

L-asparagine biosynthesis II
1. L-Aspartate:ammonia ligase (AMP-forming) (rxn00340_c0), EC 6.3.1.1
   ATP + NH3 + L-Aspartate => PPi + AMP + 2 H+ + L-Asparagine  (cytosol)
   Genes: k141_140760_1204_2205

PWY-8419
1. L-Aspartate ammonia-lyase (rxn00347_c0), EC 4.3.1.1
   L-Aspartate => NH3 + Fumarate  (cytosol)
   Genes: k141_138303_9020_10387

CMP phosphorylation
1. ATP:CMP phosphotransferase (rxn00364_c0), EC 2.7.4.14, 2.7.4.25
   H+ + ATP + CMP => ADP + CDP  (cytosol)
   Genes: k141_130626_2764_2102
2. ATP:dCMP phosphotransferase (rxn01219_c0), EC 2.7.4.14, 2.7.4.25
   H+ + ATP + dCMP <=> ADP + dCDP  (cytosol)
   Genes: k141_130626_2764_2102

L-arginine degradation X (arginine monooxygenase pathway)
1. L-Arginine:oxygen 2-oxidoreductase (decarboxylating) (rxn00401_c0), EC 1.13.12.1
   O2 + L-Arginine => H2O + CO2 + 4-Guanidinobutanamide  (cytosol)
   Genes: k141_85163_3948_2581

L-arginine degradation IV (arginine decarboxylase/agmatine deiminase pathway)
1. L-arginine carboxy-lyase (agmatine-forming) (rxn00405_c0), EC 4.1.1.19
   H+ + L-Arginine => CO2 + Agmatine  (cytosol)
   Genes: k141_85163_3966_2557

arginine dependent acid resistance
1. L-arginine carboxy-lyase (agmatine-forming) (rxn00405_c0), EC 4.1.1.19
   H+ + L-Arginine => CO2 + Agmatine  (cytosol)
   Genes: k141_85163_3966_2557

L-arginine degradation III (arginine decarboxylase/agmatinase pathway)
1. L-arginine carboxy-lyase (agmatine-forming) (rxn00405_c0), EC 4.1.1.19
   H+ + L-Arginine => CO2 + Agmatine  (cytosol)
   Genes: k141_85163_3966_2557
2. Agmatine amidinohydrolase (rxn00858_c0), EC 3.5.3.11
   H2O + Agmatine => Urea + Putrescine  (cytosol)
   Genes: k141_210504_1724_897

putrescine biosynthesis I
1. L-arginine carboxy-lyase (agmatine-forming) (rxn00405_c0), EC 4.1.1.19
   H+ + L-Arginine => CO2 + Agmatine  (cytosol)
   Genes: k141_85163_3966_2557
2. Agmatine amidinohydrolase (rxn00858_c0), EC 3.5.3.11
   H2O + Agmatine => Urea + Putrescine  (cytosol)
   Genes: k141_210504_1724_897

putrescine biosynthesis II
1. L-arginine carboxy-lyase (agmatine-forming) (rxn00405_c0), EC 4.1.1.19
   H+ + L-Arginine => CO2 + Agmatine  (cytosol)
   Genes: k141_85163_3966_2557

spermidine biosynthesis III
1. L-arginine carboxy-lyase (agmatine-forming) (rxn00405_c0), EC 4.1.1.19
   H+ + L-Arginine => CO2 + Agmatine  (cytosol)
   Genes: k141_85163_3966_2557

UTP and CTP dephosphorylation II
1. UTP:ammonia ligase(ADP-forming) (rxn00410_c0), EC 6.3.4.2
   ATP + NH3 + UTP => 2 H+ + ADP + Phosphate + CTP  (cytosol)
   Genes: k141_164817_8359_6764
2. UTP:L-glutamine amido-ligase (ADP-forming) (rxn00412_c0), EC 6.3.4.2
   H2O + ATP + L-Glutamine + UTP => 2 H+ + ADP + L-Glutamate + Phosphate + CTP  (cytosol)
   Genes: k141_164817_8359_6764

UTP and CTP dephosphorylation I
1. UTP:ammonia ligase(ADP-forming) (rxn00410_c0), EC 6.3.4.2
   ATP + NH3 + UTP => 2 H+ + ADP + Phosphate + CTP  (cytosol)
   Genes: k141_164817_8359_6764
2. UTP:L-glutamine amido-ligase (ADP-forming) (rxn00412_c0), EC 6.3.4.2
   H2O + ATP + L-Glutamine + UTP => 2 H+ + ADP + L-Glutamate + Phosphate + CTP  (cytosol)
   Genes: k141_164817_8359_6764

D-cycloserine biosynthesis
1. acetyl-CoA:L-serine O-acetyltransferase (rxn00423_c0), EC 2.3.1.30
   L-Serine + Acetyl-CoA => CoA + O-Acetyl-L-serine  (cytosol)
   Genes: k141_59687_4795_5412

L-cysteine biosynthesis VII (from S-sulfo-L-cysteine)
1. acetyl-CoA:L-serine O-acetyltransferase (rxn00423_c0), EC 2.3.1.30
   L-Serine + Acetyl-CoA => CoA + O-Acetyl-L-serine  (cytosol)
   Genes: k141_59687_4795_5412

L-tyrosine degradation II
1. L-Tryptophan:2-oxoglutarate aminotransferase (rxn00483_c0), EC 2.6.1.1, 2.6.1.57, 2.6.1.27
   2-Oxoglutarate + L-Tryptophan <=> L-Glutamate + Indolepyruvate  (cytosol)
   Genes: k141_19192_19002_20138
2. 5-Hydroxy-L-tryptophan:2-oxoglutarate aminotransferase (rxn01947_c0), EC 2.6.1.1, 2.6.1.57, 2.6.1.27
   2-Oxoglutarate + 5-Hydroxy-L-tryptophan <=> L-Glutamate + 5-Hydroxyindolepyruvate  (cytosol)
   Genes: k141_19192_19002_20138

4-hydroxyphenylpyruvate biosynthesis
1. L-Tryptophan:2-oxoglutarate aminotransferase (rxn00483_c0), EC 2.6.1.1, 2.6.1.57, 2.6.1.27
   2-Oxoglutarate + L-Tryptophan <=> L-Glutamate + Indolepyruvate  (cytosol)
   Genes: k141_19192_19002_20138
2. 5-Hydroxy-L-tryptophan:2-oxoglutarate aminotransferase (rxn01947_c0), EC 2.6.1.1, 2.6.1.57, 2.6.1.27
   2-Oxoglutarate + 5-Hydroxy-L-tryptophan <=> L-Glutamate + 5-Hydroxyindolepyruvate  (cytosol)
   Genes: k141_19192_19002_20138

L-tyrosine degradation IV (to 4-methylphenol)
1. L-Tryptophan:2-oxoglutarate aminotransferase (rxn00483_c0), EC 2.6.1.1, 2.6.1.57, 2.6.1.27
   2-Oxoglutarate + L-Tryptophan <=> L-Glutamate + Indolepyruvate  (cytosol)
   Genes: k141_19192_19002_20138
2. 5-Hydroxy-L-tryptophan:2-oxoglutarate aminotransferase (rxn01947_c0), EC 2.6.1.1, 2.6.1.57, 2.6.1.27
   2-Oxoglutarate + 5-Hydroxy-L-tryptophan <=> L-Glutamate + 5-Hydroxyindolepyruvate  (cytosol)
   Genes: k141_19192_19002_20138

L-tyrosine degradation V (Stickland reaction)
1. L-Tryptophan:2-oxoglutarate aminotransferase (rxn00483_c0), EC 2.6.1.1, 2.6.1.57, 2.6.1.27
   2-Oxoglutarate + L-Tryptophan <=> L-Glutamate + Indolepyruvate  (cytosol)
   Genes: k141_19192_19002_20138
2. 5-Hydroxy-L-tryptophan:2-oxoglutarate aminotransferase (rxn01947_c0), EC 2.6.1.1, 2.6.1.57, 2.6.1.27
   2-Oxoglutarate + 5-Hydroxy-L-tryptophan <=> L-Glutamate + 5-Hydroxyindolepyruvate  (cytosol)
   Genes: k141_19192_19002_20138

indole-3-acetate biosynthesis VI (bacteria)
1. L-Tryptophan:2-oxoglutarate aminotransferase (rxn00483_c0), EC 2.6.1.1, 2.6.1.57, 2.6.1.27
   2-Oxoglutarate + L-Tryptophan <=> L-Glutamate + Indolepyruvate  (cytosol)
   Genes: k141_19192_19002_20138
2. 5-Hydroxy-L-tryptophan:2-oxoglutarate aminotransferase (rxn01947_c0), EC 2.6.1.1, 2.6.1.57, 2.6.1.27
   2-Oxoglutarate + 5-Hydroxy-L-tryptophan <=> L-Glutamate + 5-Hydroxyindolepyruvate  (cytosol)
   Genes: k141_19192_19002_20138

L-tryptophan degradation IV (via indole-3-lactate)
1. L-Tryptophan:2-oxoglutarate aminotransferase (rxn00483_c0), EC 2.6.1.1, 2.6.1.57, 2.6.1.27
   2-Oxoglutarate + L-Tryptophan <=> L-Glutamate + Indolepyruvate  (cytosol)
   Genes: k141_19192_19002_20138
2. 5-Hydroxy-L-tryptophan:2-oxoglutarate aminotransferase (rxn01947_c0), EC 2.6.1.1, 2.6.1.57, 2.6.1.27
   2-Oxoglutarate + 5-Hydroxy-L-tryptophan <=> L-Glutamate + 5-Hydroxyindolepyruvate  (cytosol)
   Genes: k141_19192_19002_20138

L-tyrosine degradation I
1. L-Tryptophan:2-oxoglutarate aminotransferase (rxn00483_c0), EC 2.6.1.1, 2.6.1.57, 2.6.1.27
   2-Oxoglutarate + L-Tryptophan <=> L-Glutamate + Indolepyruvate  (cytosol)
   Genes: k141_19192_19002_20138
2. 5-Hydroxy-L-tryptophan:2-oxoglutarate aminotransferase (rxn01947_c0), EC 2.6.1.1, 2.6.1.57, 2.6.1.27
   2-Oxoglutarate + 5-Hydroxy-L-tryptophan <=> L-Glutamate + 5-Hydroxyindolepyruvate  (cytosol)
   Genes: k141_19192_19002_20138

L-tyrosine biosynthesis I
1. L-Tryptophan:2-oxoglutarate aminotransferase (rxn00483_c0), EC 2.6.1.1, 2.6.1.57, 2.6.1.27
   2-Oxoglutarate + L-Tryptophan <=> L-Glutamate + Indolepyruvate  (cytosol)
   Genes: k141_19192_19002_20138
2. 5-Hydroxy-L-tryptophan:2-oxoglutarate aminotransferase (rxn01947_c0), EC 2.6.1.1, 2.6.1.57, 2.6.1.27
   2-Oxoglutarate + 5-Hydroxy-L-tryptophan <=> L-Glutamate + 5-Hydroxyindolepyruvate  (cytosol)
   Genes: k141_19192_19002_20138

PWY-8017-2
1. L-Tryptophan:2-oxoglutarate aminotransferase (rxn00483_c0), EC 2.6.1.1, 2.6.1.57, 2.6.1.27
   2-Oxoglutarate + L-Tryptophan <=> L-Glutamate + Indolepyruvate  (cytosol)
   Genes: k141_19192_19002_20138
2. 5-Hydroxy-L-tryptophan:2-oxoglutarate aminotransferase (rxn01947_c0), EC 2.6.1.1, 2.6.1.57, 2.6.1.27
   2-Oxoglutarate + 5-Hydroxy-L-tryptophan <=> L-Glutamate + 5-Hydroxyindolepyruvate  (cytosol)
   Genes: k141_19192_19002_20138

L-homophenylalanine biosynthesis
1. L-Phenylalanine:2-oxoglutarate aminotransferase (rxn00493_c0), EC 2.6.1.1, 2.6.1.57, 2.6.1.27
   2-Oxoglutarate + L-Phenylalanine <=> L-Glutamate + Phenylpyruvate  (cytosol)
   Genes: k141_19192_19002_20138

glycerol degradation I
1. ATP:glycerol 3-phosphotransferase (rxn00615_c0), EC 2.7.1.30
   ATP + Glycerol => H+ + ADP + Glycerol-3-phosphate  (cytosol)
   Genes: k141_204312_12840_14327

L-cysteine degradation III
1. L-Cysteine:2-oxoglutarate aminotransferase (rxn00647_c0), EC 2.6.1.1
   2-Oxoglutarate + L-Cysteine <=> L-Glutamate + Mercaptopyruvate  (cytosol)
   Genes: k141_19192_19002_20138

pyrimidine nucleobases salvage I
1. UMP:diphosphate phospho-alpha-D-ribosyltransferase (rxn00711_c0), EC 2.4.2.9
   PRPP + Uracil => PPi + H+ + UMP  (cytosol)
   Genes: k141_46747_1_486

pseudouridine degradation
1. uracil hydro-lyase (adding D-ribose 5-phosphate;pseudouridine-5'-phosphate-forming) (rxn00776_c0), EC 4.2.1.70
   Uracil + ribose-5-phosphate <=> H2O + Pseudouridine 5'-phosphate  (cytosol)
   Genes: k141_173332_13273_12419
2. uracil hydro-lyase (adding D-ribose 5-phosphate;pseudouridine-5'-phosphate-forming) (rxn15113_c0), EC 4.2.1.70
   Uracil + alpha-D-Ribose 5-phosphate <=> H2O + Pseudouridine 5'-phosphate  (cytosol)
   Genes: k141_173332_13273_12419

dTDP-L-rhamnose biosynthesis
1. D-Ribose 1,5-phosphomutase (rxn00778_c0), EC 5.4.2.7, 2.7.5.6
   Ribose 1-phosphate <=> ribose-5-phosphate  (cytosol)
   Genes: k141_74653_2025_3200
2. D-Ribose 1,5-phosphomutase (rxn15115_c0), EC 5.4.2.7, 2.7.5.6
   Ribose 1-phosphate <=> alpha-D-Ribose 5-phosphate  (cytosol)
   Genes: k141_74653_2025_3200

glucose and glucose-1-phosphate degradation
1. D-Ribose 1,5-phosphomutase (rxn00778_c0), EC 5.4.2.7, 2.7.5.6
   Ribose 1-phosphate <=> ribose-5-phosphate  (cytosol)
   Genes: k141_74653_2025_3200
2. D-Ribose 1,5-phosphomutase (rxn15115_c0), EC 5.4.2.7, 2.7.5.6
   Ribose 1-phosphate <=> alpha-D-Ribose 5-phosphate  (cytosol)
   Genes: k141_74653_2025_3200

GDP-glucose biosynthesis
1. D-Ribose 1,5-phosphomutase (rxn00778_c0), EC 5.4.2.7, 2.7.5.6
   Ribose 1-phosphate <=> ribose-5-phosphate  (cytosol)
   Genes: k141_74653_2025_3200
2. D-Ribose 1,5-phosphomutase (rxn15115_c0), EC 5.4.2.7, 2.7.5.6
   Ribose 1-phosphate <=> alpha-D-Ribose 5-phosphate  (cytosol)
   Genes: k141_74653_2025_3200

streptomycin biosynthesis
1. D-Ribose 1,5-phosphomutase (rxn00778_c0), EC 5.4.2.7, 2.7.5.6
   Ribose 1-phosphate <=> ribose-5-phosphate  (cytosol)
   Genes: k141_74653_2025_3200
2. D-Ribose 1,5-phosphomutase (rxn15115_c0), EC 5.4.2.7, 2.7.5.6
   Ribose 1-phosphate <=> alpha-D-Ribose 5-phosphate  (cytosol)
   Genes: k141_74653_2025_3200

glucosylglycerol biosynthesis
1. D-Ribose 1,5-phosphomutase (rxn00778_c0), EC 5.4.2.7, 2.7.5.6
   Ribose 1-phosphate <=> ribose-5-phosphate  (cytosol)
   Genes: k141_74653_2025_3200
2. D-Ribose 1,5-phosphomutase (rxn15115_c0), EC 5.4.2.7, 2.7.5.6
   Ribose 1-phosphate <=> alpha-D-Ribose 5-phosphate  (cytosol)
   Genes: k141_74653_2025_3200

CDP-6-deoxy-D-gulose biosynthesis
1. D-Ribose 1,5-phosphomutase (rxn00778_c0), EC 5.4.2.7, 2.7.5.6
   Ribose 1-phosphate <=> ribose-5-phosphate  (cytosol)
   Genes: k141_74653_2025_3200
2. D-Ribose 1,5-phosphomutase (rxn15115_c0), EC 5.4.2.7, 2.7.5.6
   Ribose 1-phosphate <=> alpha-D-Ribose 5-phosphate  (cytosol)
   Genes: k141_74653_2025_3200

pyruvate fermentation to propanoate I
1. (S)-malate hydro-lyase (fumarate-forming) (rxn00799_c0), EC 4.2.1.2
   L-Malate <=> H2O + Fumarate  (cytosol)
   Genes: k141_138303_9020_10387

reductive TCA cycle I
1. (S)-malate hydro-lyase (fumarate-forming) (rxn00799_c0), EC 4.2.1.2
   L-Malate <=> H2O + Fumarate  (cytosol)
   Genes: k141_138303_9020_10387

incomplete reductive TCA cycle
1. (S)-malate hydro-lyase (fumarate-forming) (rxn00799_c0), EC 4.2.1.2
   L-Malate <=> H2O + Fumarate  (cytosol)
   Genes: k141_138303_9020_10387

reductive TCA cycle II
1. (S)-malate hydro-lyase (fumarate-forming) (rxn00799_c0), EC 4.2.1.2
   L-Malate <=> H2O + Fumarate  (cytosol)
   Genes: k141_138303_9020_10387

PWY-8086-GS
1. (S)-malate hydro-lyase (fumarate-forming) (rxn00799_c0), EC 4.2.1.2
   L-Malate <=> H2O + Fumarate  (cytosol)
   Genes: k141_138303_9020_10387

inosine-5'-phosphate biosynthesis I
1. N6-(1,2-dicarboxyethyl)AMP AMP-lyase (fumarate-forming) (rxn00800_c0), EC 4.3.2.2
   Adenylosuccinate <=> AMP + Fumarate  (cytosol)
   Genes: k141_21478_16910_15708
2. 1-(5'-Phosphoribosyl)-5-amino-4-(N-succinocarboxamide)-imidazole AMP-lyase (rxn03136_c0), EC 4.3.2.2
   SAICAR <=> H+ + Fumarate + AICAR  (cytosol)
   Genes: k141_21478_16910_15708

IMPSYN-HIGH-HCO3
1. N6-(1,2-dicarboxyethyl)AMP AMP-lyase (fumarate-forming) (rxn00800_c0), EC 4.3.2.2
   Adenylosuccinate <=> AMP + Fumarate  (cytosol)
   Genes: k141_21478_16910_15708
2. 1-(5'-Phosphoribosyl)-5-amino-4-(N-succinocarboxamide)-imidazole AMP-lyase (rxn03136_c0), EC 4.3.2.2
   SAICAR <=> H+ + Fumarate + AICAR  (cytosol)
   Genes: k141_21478_16910_15708

urea cycle
1. 2-(Nomega-L-arginino)succinate arginine-lyase (fumarate-forming) (rxn00802_c0), EC 4.3.2.1
   L-Argininosuccinate <=> Fumarate + L-Arginine  (cytosol)
   Genes: k141_61065_447_1757

L-arginine biosynthesis IV (archaebacteria)
1. 2-(Nomega-L-arginino)succinate arginine-lyase (fumarate-forming) (rxn00802_c0), EC 4.3.2.1
   L-Argininosuccinate <=> Fumarate + L-Arginine  (cytosol)
   Genes: k141_61065_447_1757

xanthine and xanthosine salvage
1. GMP:diphosphate 5-phospho-alpha-D-ribosyltransferase (rxn00915_c0), EC 2.4.2.8
   PRPP + Guanine => PPi + H+ + GMP  (cytosol)
   Genes: k141_118169_1346_813
2. XMP:pyrophosphate phosphoribosyltransferase (rxn01544_c0), EC 2.4.2.8
   PRPP + XAN => PPi + H+ + XMP  (cytosol)
   Genes: k141_118169_1346_813

D-galacturonate degradation I
1. D-altronate hydro-lyase (2-dehydro-3-deoxy-D-gluconate-forming) (rxn01122_c0), EC 4.2.1.7
   D-Altronate => H2O + 2-keto-3-deoxygluconate  (cytosol)
   Genes: k141_129290_8087_6615

adenine and adenosine salvage V
1. Adenosine aminohydrolase (rxn01137_c0), EC 3.5.4.4
   H2O + H+ + Adenosine => NH3 + Inosine  (cytosol)
   Genes: k141_197634_780_1
2. Deoxyadenosine aminohydrolase (rxn01858_c0), EC 3.5.4.4
   H2O + H+ + Deoxyadenosine => NH3 + Deoxyinosine  (cytosol)
   Genes: k141_197634_780_1

purine deoxyribonucleosides degradation I
1. Adenosine aminohydrolase (rxn01137_c0), EC 3.5.4.4
   H2O + H+ + Adenosine => NH3 + Inosine  (cytosol)
   Genes: k141_197634_780_1
2. Deoxyadenosine aminohydrolase (rxn01858_c0), EC 3.5.4.4
   H2O + H+ + Deoxyadenosine => NH3 + Deoxyinosine  (cytosol)
   Genes: k141_197634_780_1

adenosine nucleotides degradation II
1. Adenosine aminohydrolase (rxn01137_c0), EC 3.5.4.4
   H2O + H+ + Adenosine => NH3 + Inosine  (cytosol)
   Genes: k141_197634_780_1
2. Deoxyadenosine aminohydrolase (rxn01858_c0), EC 3.5.4.4
   H2O + H+ + Deoxyadenosine => NH3 + Deoxyinosine  (cytosol)
   Genes: k141_197634_780_1

trehalose degradation VI (periplasmic)
1. D-glucose 1-epimerase (rxn01171_c0), EC 5.1.3.3
   D-Glucose <=> beta-D-Glucose  (cytosol)
   Genes: k141_2800_15316_16299
2. aldose-1-epimerase (rxn08582_c0), EC 5.1.3.3
   beta D-Galactose <=> Galactose  (cytosol)
   Genes: k141_2800_15316_16299

D-arabitol degradation
1. ATP:D-xylulose 5-phosphotransferase (rxn01199_c0), EC 2.7.1.17
   ATP + D-Lyxulose => H+ + ADP + D-Xylulose5-phosphate  (cytosol)
   Genes: k141_21478_2435_1182

xylitol degradation
1. ATP:D-xylulose 5-phosphotransferase (rxn01199_c0), EC 2.7.1.17
   ATP + D-Lyxulose => H+ + ADP + D-Xylulose5-phosphate  (cytosol)
   Genes: k141_21478_2435_1182

D-xylose degradation I
1. ATP:D-xylulose 5-phosphotransferase (rxn01199_c0), EC 2.7.1.17
   ATP + D-Lyxulose => H+ + ADP + D-Xylulose5-phosphate  (cytosol)
   Genes: k141_21478_2435_1182

tetrahydrofolate biosynthesis II
1. 10-Formyltetrahydrofolate:L-glutamate ligase (ADP-forming) (rxn01210_c0), EC 6.3.2.12
   ATP + L-Glutamate + 10-Formyltetrahydrofolate => H+ + ADP + Phosphate + 10-Formyl-THF-L-glutamate  (cytosol)
   Genes: k141_142236_1187_2434
2. 7,8-dihydropteroate:L-glutamate ligase (ADP-forming) (rxn01603_c0), EC 6.3.2.12
   ATP + L-Glutamate + Dihydropteroate => H+ + ADP + Phosphate + Dihydrofolate  (cytosol)
   Genes: k141_142236_1187_2434

tetrahydrofolate biosynthesis
1. 10-Formyltetrahydrofolate:L-glutamate ligase (ADP-forming) (rxn01210_c0), EC 6.3.2.12
   ATP + L-Glutamate + 10-Formyltetrahydrofolate => H+ + ADP + Phosphate + 10-Formyl-THF-L-glutamate  (cytosol)
   Genes: k141_142236_1187_2434
2. 7,8-dihydropteroate:L-glutamate ligase (ADP-forming) (rxn01603_c0), EC 6.3.2.12
   ATP + L-Glutamate + Dihydropteroate => H+ + ADP + Phosphate + Dihydrofolate  (cytosol)
   Genes: k141_142236_1187_2434

FOLATE-SYN-GS1
1. 10-Formyltetrahydrofolate:L-glutamate ligase (ADP-forming) (rxn01210_c0), EC 6.3.2.12
   ATP + L-Glutamate + 10-Formyltetrahydrofolate => H+ + ADP + Phosphate + 10-Formyl-THF-L-glutamate  (cytosol)
   Genes: k141_142236_1187_2434
2. 7,8-dihydropteroate:L-glutamate ligase (ADP-forming) (rxn01603_c0), EC 6.3.2.12
   ATP + L-Glutamate + Dihydropteroate => H+ + ADP + Phosphate + Dihydrofolate  (cytosol)
   Genes: k141_142236_1187_2434

pyrimidine deoxyribonucleotides biosynthesis from CTP
1. dCMP aminohydrolase (rxn01217_c0), EC 3.5.4.12
   H2O + H+ + dCMP => NH3 + dUMP  (cytosol)
   Genes: k141_72494_5656_6138
2. dCMP deaminase (CMP) (rxn10054_c0), EC 3.5.4.12
   H2O + H+ + CMP => NH3 + UMP  (cytosol)
   Genes: k141_72494_5656_6138

L-glutamate degradation IX (via 4-aminobutanoate)
1. 3-Sulfo-L-alanine carboxy-lyase (taurine-forming) (rxn01231_c0), EC 4.1.1.29
   H+ + L-Cysteate => CO2 + Taurine  (cytosol)
   Genes: k141_68451_5738_4548

taurine biosynthesis I
1. 3-Sulfo-L-alanine carboxy-lyase (taurine-forming) (rxn01231_c0), EC 4.1.1.29
   H+ + L-Cysteate => CO2 + Taurine  (cytosol)
   Genes: k141_68451_5738_4548

chorismate biosynthesis from 3-dehydroquinate
1. Phosphoenolpyruvate:3-phosphoshikimate 5-O-(1-carboxyvinyl)-transferase (rxn02476_c0), EC 2.5.1.19
   Phosphoenolpyruvate + 3-phosphoshikimate <=> Phosphate + 5-O--1-Carboxyvinyl-3-phosphoshikimate  (cytosol)
   Genes: k141_63328_10574_11824
2. 5-O-(1-Carboxyvinyl)-3-phosphoshikimate phosphate-lyase (chorismate-forming) (rxn01255_c0), EC 4.2.3.5, 4.6.1.4
   5-O--1-Carboxyvinyl-3-phosphoshikimate => Phosphate + Chorismate  (cytosol)
   Genes: k141_111081_2263_1196

NAD salvage pathway I (PNC VI cycle)
1. Nicotinate D-ribonucleotide:diphosphate phosphoribosyltransferase (rxn01265_c0), EC 6.3.4.21, 2.4.2.11
   PRPP + Niacin => PPi + Nicotinate ribonucleotide  (cytosol)
   Genes: k141_184625_3446_2046
2. nicotinic acid mononucleotide pyrophosphorylase (rxn08981_c0), EC 6.3.4.21, 2.4.2.11
   H2O + PRPP + ATP + Niacin => PPi + H+ + ADP + Phosphate + Nicotinate ribonucleotide  (cytosol)
   Genes: k141_184625_3446_2046

L-tyrosine biosynthesis II
1. L-arogenate:2-oxoglutarate aminotransferase (rxn01270_c0), EC 2.6.1.78
   Oxaloacetate + Pretyrosine <=> L-Aspartate + Prephenate  (cytosol)
   Genes: k141_19192_18990_20132
2. L-arogenate:2-oxoglutarate aminotransferase (rxn05036_c0), EC 2.6.1.79
   2-Oxoglutarate + Pretyrosine <=> L-Glutamate + Prephenate  (cytosol)
   Genes: k141_19192_19002_20138

L-phenylalanine biosynthesis II
1. L-arogenate:2-oxoglutarate aminotransferase (rxn01270_c0), EC 2.6.1.78
   Oxaloacetate + Pretyrosine <=> L-Aspartate + Prephenate  (cytosol)
   Genes: k141_19192_18990_20132
2. L-arogenate:2-oxoglutarate aminotransferase (rxn05036_c0), EC 2.6.1.79
   2-Oxoglutarate + Pretyrosine <=> L-Glutamate + Prephenate  (cytosol)
   Genes: k141_19192_19002_20138

L-tyrosine biosynthesis III
1. L-arogenate:2-oxoglutarate aminotransferase (rxn01270_c0), EC 2.6.1.78
   Oxaloacetate + Pretyrosine <=> L-Aspartate + Prephenate  (cytosol)
   Genes: k141_19192_18990_20132
2. L-arogenate:2-oxoglutarate aminotransferase (rxn05036_c0), EC 2.6.1.79
   2-Oxoglutarate + Pretyrosine <=> L-Glutamate + Prephenate  (cytosol)
   Genes: k141_19192_19002_20138

L-threonine biosynthesis
1. ATP:L-homoserine O-phosphotransferase (rxn01300_c0), EC 2.7.1.39
   ATP + L-Homoserine => H+ + ADP + O-Phospho-L-homoserine  (cytosol)
   Genes: k141_159378_7082_7966

L-homoserine biosynthesis
1. L-Homoserine:NAD+ oxidoreductase (rxn01301_c0), EC 1.1.1.3
   H+ + NADH + L-Aspartate4-semialdehyde => NAD + L-Homoserine  (cytosol)
   Genes: k141_159378_5839_6810
2. L-Homoserine:NADP+ oxidoreductase (rxn01302_c0), EC 1.1.1.3
   H+ + NADPH + L-Aspartate4-semialdehyde => NADP + L-Homoserine  (cytosol)
   Genes: k141_159378_5839_6810

3-dehydroquinate biosynthesis I
1. Phosphoenolpyruvate:D-erythrose-4-phosphate C-(1-carboxyvinyl)transferase (phosphate hydrolysing, 2-carboxy-2-oxoethyl-forming) (rxn01332_c0), EC 2.5.1.54, 4.1.2.15
   H2O + Phosphoenolpyruvate + D-Erythrose4-phosphate => Phosphate + DAHP  (cytosol)
   Genes: k141_130394_1382_375
2. 2-Dehydro-3-deoxy-D-arabino-heptonate 7-phosphate phosphate-lyase (cyclyzing) (rxn02212_c0), EC 4.2.3.4, 4.6.1.3
   DAHP => Phosphate + 5-Dehydroquinate  (cytosol)
   Genes: k141_111081_3328_2330